AGORA2 Escherichia coli TA143, a genome-scale metabolic model of Escherichia coli TA143: subsystems with one or two reactions

Carbon fixation pathways in prokaryotes
1. 3-Hydroxypropionyl-CoA hydro-lyase
   3-hydroxypropanoyl-CoA(4-) ⇌ H2O + acryloyl-CoA(4-)  (cytosol)
   Genes: ECMG_RS10515 or ECMG_RS02810

Benzoate degradation
1. 3-oxoadipyl-CoA thiolase, EC 2.3.1.174
   CoA + 3-Oxoadipyl-CoA → Acetyl-CoA + Succinyl-CoA  (cytosol)
2. 4-carboxymuconolactone decarboxylase, EC 4.1.1.44
   2-Carboxy-2,5-dihydro-5-oxofuran-2-acetate + H+ → 5-Oxo-4,5-dihydrofuran-2-acetate + CO2  (cytosol)
   Genes: ECMG_RS14415

Aminobenzoate degradation
1. 4-Nitrophenyl phosphate phosphohydrolase, EC 3.1.3.1, 3.1.3.2, 3.1.3.41
   4-nitrophenyl phosphate(2-) + H2O → H+ + phosphate + 4-Hydroxynitrobenzene, p-Nitrophenol  (cytosol)
   Genes: ECMG_RS19915
2. Acylamide aminohydrolase, EC 3.5.1.4
   Benzamide + H2O → benzoate + Ammonium  (cytosol)
   Genes: ECMG_RS20535

Beta-alanine metabolism
1. Aminobutyraldehyde Dehydrogenase, EC 1.2.1.-, 1.2.1.19, 1.2.1.3
   4-Aminobutanal + H2O + NAD+ → 4-Aminobutanoate + 2 H+ + NADH  (cytosol)
   Genes: ECMG_RS0122615
2. Aspartate 1-Decarboxylase, EC 4.1.1.11, 4.1.1.15
   L-aspartate + H+ → beta-alanine + CO2  (cytosol)
   Genes: 656437.3.196.peg

Transport, extracellular
1. Benzamide diffusion extracellular to periplasm
   Benzamide [extracellular space] ⇌ Benzamide [periplasm]

Biosynthesis of siderophore group nonribosomal peptides
1. isochorismatase, EC 3.3.2.1
   H2O + Isochorismate → 2,3-Dihydro-2,3-dihydroxybenzoate + Pyruvate  (cytosol)
   Genes: ECMG_RS19000
2. 2,3-dihydro-2,3-dihydroxybenzoate dehydrogenase, EC 1.3.1.28
   2,3-Dihydro-2,3-dihydroxybenzoate + NAD+ ⇌ 2,3-Dihydroxybenzoate + H+ + NADH  (cytosol)
   Genes: ECMG_RS18995

Nucleotide sugar metabolism
1. Glucose-1-Phosphate Thymidylyltransferase, EC 2.7.7.24
   dTTP + D-Glucose 1-phosphate + H+ → dTDP-glucose(2-) + Diphosphate  (cytosol)
   Genes: ECMG_RS03110 or ECMG_RS20005
2. DTDPglucose 4, 6-Dehydratase, EC 4.2.1.46
   dTDP-glucose(2-) → dTDP-4-dehydro-6-deoxy-alpha-D-glucose(2-) + H2O  (cytosol)
   Genes: ECMG_RS03115

Heparan sulfate degradation
1. B-galactosidase (Lactulose)
   H2O + Lactulose → D-Fructose + D-Galactose  (cytosol)
   Genes: 656437.3.422_12.peg

tRNA Charging
1. glutamyl-tRNA reductase, EC 1.2.1.70
   L-Glutamyl-tRNA(Glu) + H+ + NADPH → L-Glutamate 1-semialdehyde + NADP+ + tRNA (Glu)  (cytosol)
   Genes: ECMG_RS15990
2. Glutamyl-tRNA synthetase, EC 6.1.1.17
   ATP + L-glutamate + tRNA (Glu) → AMP + L-Glutamyl-tRNA(Glu) + Diphosphate  (cytosol)
   Genes: ECMG_RS10040

Miscellaneous
1. Carboxylic Acid Dissociation, EC 4.2.1.1
   CO2 + H2O ⇌ H+ + Bicarbonate  (cytosol)
   Genes: ECMG_RS20100 or ECMG_RS21100

Squalene and cholesterol synthesis
1. Isopentenyl-Diphosphate D-Isomerase, EC 5.3.3.2
   Isopentenyl diphosphate ⇌ Dimethylallyl diphosphate  (cytosol)
   Genes: ECMG_RS07705

Oxidative phosphorylation
1. Inorganic Diphosphatase, EC 3.6.1.1
   H2O + Diphosphate → H+ + 2 phosphate  (cytosol)
   Genes: ECMG_RS00945

Selenoamino acid metabolism
1. Selenophosphate Synthase, EC 2.7.9.3
   ATP + H2O + Selenide → AMP + phosphate + Selenophosphate  (cytosol)
   Genes: ECMG_RS13270 or ECMG_RS13275

Naphthalene degradation
1. Acetyl-CoA:acetoacetyl-CoA transferase, alpha subunit (EC 2.8.3.8), EC 2.8.3.-
   Naphthyl-2-methyl-succinic acid + Succinyl-CoA ⇌ Naphthyl-2-methyl-succinyl-CoA + Succinate  (cytosol)
   Genes: (ECMG_RS13610 or ECMG_RS11090) and (ECMG_RS11085 or ECMG_RS13610)

Methane metabolism
1. D-Xylulose-5-phosphate:formaldehyde glycolaldehydetransferase
   formaldehyde + D-xylulose 5-phosphate(2-) ⇌ glycerone + Glyceraldehyde 3-phosphate  (cytosol)